Pathway: DNA replication - Chlamydia trachomatis L2/25667R
KEGG pathway ctrr03030
Organism: Chlamydia trachomatis L2/25667R (Prokaryotes > Bacteria > Chlamydiota > Chlamydia)
Projected from a reference pathway through KEGG orthologs, so not all of it need apply to this organism.
Only part of this genome's gene assignments is listed here.
Class: Genetic Information Processing > Replication and repair

A complex network of interacting proteins and enzymes is required for DNA replication. Generally, DNA replication follows a multistep enzymatic pathway. At the DNA replication fork, a DNA helicase (DnaB or MCM complex) precedes the DNA synthetic machinery and unwinds the duplex parental DNA in cooperation with the SSB or RPA. On the leading strand, replication occurs continuously in a 5 to 3 direction, whereas on the lagging strand, DNA replication occurs discontinuously by synthesis and joining of short Okazaki fragments. In prokaryotes, the leading strand replication apparatus consists of a DNA polymerase (pol III core), a sliding clamp (beta), and a clamp loader (gamma delta complex). The DNA primase (DnaG) is needed to form RNA primers. Normally, during replication of the lagging-strand DNA template, an RNA primer is removed either by an RNase H or by the 5 to 3 exonuclease activity of DNA pol I, and the DNA ligase joins the Okazaki fragments. In eukaryotes, three DNA polymerases (alpha, delta, and epsilon) have been identified. DNA primase forms a permanent complex with DNA polymerase alpha. PCNA and RFC function as a clamp and a clamp loader. FEN 1 and RNase H1 remove the RNA from the Okazaki fragments and DNA ligase I joins the DNA.

## Genes
L225667R_00150: NAD-dependent DNA ligase LigA [K01972; EC 6.5.1.2]
L225667R_00525: replicative DNA helicase [K02314; EC 5.6.2.3]
L225667R_00842: DNA primase [K02316; EC 2.7.7.101]
L225667R_00575: DNA polymerase III subunit alpha [K02337; EC 2.7.7.7]
L225667R_00078: DNA polymerase III subunit beta [K02338; EC 2.7.7.7]
L225667R_00049: hypothetical protein [K02340; EC 2.7.7.7]
L225667R_00267: DNA polymerase III subunit epsilon [K02342; EC 2.7.7.7]
L225667R_00565: DNA polymerase III subunit epsilon [K02342; EC 2.7.7.7]
L225667R_00189: DNA polymerase III subunit delta' [K02343; EC 2.7.7.7]
L225667R_00346: DNA polymerase III subunits gamma and tau [K02343; EC 2.7.7.7]
L225667R_00031: ribonuclease HII [K03470; EC 3.1.26.4]
L225667R_00009: ribonuclease HIII [K03471; EC 3.1.26.4]
